model_updatedBiggDatabase (BioSystemsUM/bit-analysis): Transport (part 2 of 2)
Organism: an organism or community that the file does not name
203 reactions and 35 genes.
The model file names no subsystems; reactions are grouped by the subsystem or pathway that their identifiers have in BiGG, VMH, KEGG or MetaCyc, so a group may be only a fragment of its pathway.

112. atp c+h2o c+gal e→adp c+gal c+h c+pi c (GALabc__cytop), EC 3.6.3.17
   gal e D-Galactose [extracellular space] + atp c ATP C10H12N5O13P3 [cytosol] + h2o c H2O H2O [cytosol] → pi c Phosphate [cytosol] + adp c ADP C10H12N5O10P2 [cytosol] + h c H+ [cytosol] + gal c D-Galactose [cytosol]

113. bz e⇌bz c (BZt__cytop)
   bz e Benzoate [extracellular space] ⇌ bz c Benzoate [cytosol]

114. atp c+h2o c+inost e→adp c+h c+inost c+pi c (INSTabc__cytop)
   inost e Myo-Inositol [extracellular space] + atp c ATP C10H12N5O13P3 [cytosol] + h2o c H2O H2O [cytosol] → pi c Phosphate [cytosol] + adp c ADP C10H12N5O10P2 [cytosol] + h c H+ [cytosol] + inost c Myo-Inositol [cytosol]

115. for e←for c (FORt__cytop)
   for c Formate [cytosol] → for e Formate [extracellular space]

116. pep c+mnl e→mnl1p c+pyr c (MNLpts__cytop)
   mnl e D-Mannitol [extracellular space] + pep c Phosphoenolpyruvate [cytosol] → mnl1p c D-Mannitol 1-phosphate [cytosol] + pyr c Pyruvate [cytosol]

117. but e⇌but c (BUTt__cytop)
   but e Butyrate (n-C4:0) [extracellular space] → but c Butyrate (n-C4:0) [cytosol] Closed in the default model.

118. urea_e⇌ (EX_urea_e__cytop)
   urea e Urea CH4N2O [extracellular space] → urea_e_Urea CH4N2O_CH4N2O [outside] Closed in the default model.

119. pep c+fru e→f1p c+pyr c (FRUpts__cytop)
   fru e D-Fructose [extracellular space] + pep c Phosphoenolpyruvate [cytosol] → f1p c D-Fructose 1-phosphate [cytosol] + pyr c Pyruvate [cytosol]
   Genes: WP_014621136

120. araban L e⇌ (EX_araban__L_e__cytop)
   araban L e Alpha-L-Arabinan (3 subunits) [extracellular space] → araban__L_e_Alpha-L-Arabinan (3 subunits)_C15H26O13 [outside]

121. murein4p3p_e⇌ (EX_murein4p3p_e__cytop)
   murein4p3p e Two linked disacharide tetrapeptide and tripeptide murein units (uncrosslinked, middle of chain) [extracellular space] → murein4p3p_e_Two linked disacharide tetrapeptide and tripeptide murein units (uncrosslinked, middle of chain)_C71H109N13O39 [outside]

122. murein5px4p_e⇌ (EX_murein5px4p_e__cytop)
   murein5px4p e Two disacharide linked murein units, pentapeptide crosslinked tetrapeptide (A2pm->D-ala) (middle of chain) [extracellular space] → murein5px4p_e_Two disacharide linked murein units, pentapeptide crosslinked tetrapeptide (A2pm->D-ala) (middle of chain)_C77H117N15O40 [outside]

123. malttr_e⇌ (EX_malttr_e__cytop)
   malttr e Maltotriose C18H32O16 [extracellular space] → malttr_e_Maltotriose C18H32O16_C18H32O16 [outside]

124. murein4p4p_e⇌ (EX_murein4p4p_e__cytop)
   murein4p4p e Two linked disacharide tetrapeptide murein units (uncrosslinked, middle of chain) [extracellular space] → murein4p4p_e_Two linked disacharide tetrapeptide murein units (uncrosslinked, middle of chain)_C74H114N14O40 [outside]

125. murein5p5p5p_e⇌ (EX_murein5p5p5p_e__cytop)
   murein5p5p5p e Three linked disacharide pentapeptide murein units (uncrosslinked, middle of chain) [extracellular space] → murein5p5p5p_e_Three linked disacharide pentapeptide murein units (uncrosslinked, middle of chain)_C120H186N24O63 [outside]

126. murein5px3p_e⇌ (EX_murein5px3p_e__cytop)
   murein5px3p e Two disacharide linked murein units, pentapeptide corsslinked tripeptide (A2pm->A2pm) (middle of chain) [extracellular space] → murein5px3p_e_Two disacharide linked murein units, pentapeptide corsslinked tripeptide (A2pm->A2pm) (middle of chain)_C74H112N14O39 [outside]

127. o2_e⇌ (EX_o2_e__cytop)
   o2 e O2 O2 [extracellular space] ⇌ o2_e_O2 O2_O2 [outside]

128. atp c+h2o c+gln L e→adp c+gln L c+h c+pi c (GLNabc__cytop), EC 3.6.3.21
   gln L e L-Glutamine [extracellular space] + atp c ATP C10H12N5O13P3 [cytosol] + h2o c H2O H2O [cytosol] → pi c Phosphate [cytosol] + adp c ADP C10H12N5O10P2 [cytosol] + h c H+ [cytosol] + gln L c L-Glutamine [cytosol]

129. atp c+h2o c+pi e→adp c+h c+2.0pi c (PIabc__cytop), EC 3.6.3.27
   pi e Phosphate [extracellular space] + atp c ATP C10H12N5O13P3 [cytosol] + h2o c H2O H2O [cytosol] → 2 pi c Phosphate [cytosol] + adp c ADP C10H12N5O10P2 [cytosol] + h c H+ [cytosol]
   Genes: WP_004197070 or WP_002947266 or WP_014621773 or WP_155105333 or WP_014608439 or WP_014621187 or WP_011681349 or WP_002948618

130. co c⇌co e (COt__cytop)
   co c Carbon monoxide [cytosol] ⇌ co e Carbon monoxide [extracellular space]

131. co_e⇌ (EX_co_e__cytop)
   co e Carbon monoxide [extracellular space] → co_e_Carbon monoxide_CO [outside] Closed in the default model.

132. but_e⇌ (EX_but_e__cytop)
   but e Butyrate (n-C4:0) [extracellular space] → but_e_Butyrate (n-C4:0)_C4H7O2 [outside]

133. unknown cbl1deg e⇌unknown cbl1deg c (UNK_CBL1DEGt__cytop)
   unknown cbl1deg e Unknown degradation product of cbl1 for adocbl-HBI synthesis [extracellular space] ⇌ unknown cbl1deg c Unknown degradation product of cbl1 for adocbl-HBI synthesis [cytosol]

134. atp c+h2o c+met L e→adp c+h c+met L c+pi c (METabc__cytop)
   met L e L-Methionine [extracellular space] + atp c ATP C10H12N5O13P3 [cytosol] + h2o c H2O H2O [cytosol] → pi c Phosphate [cytosol] + adp c ADP C10H12N5O10P2 [cytosol] + h c H+ [cytosol] + met L c L-Methionine [cytosol]
   Genes: WP_014621987 and WP_002949605 and WP_011681262

135. n2 e⇌n2 c (N2tr__cytop)
   n2 e Nitrogen [extracellular space] ⇌ n2 c Nitrogen [cytosol]

136. atp c+h2o c+thm e→adp c+h c+pi c+thm c (THMabc__cytop)
   atp c ATP C10H12N5O13P3 [cytosol] + h2o c H2O H2O [cytosol] + thm e Thiamin [extracellular space] → pi c Phosphate [cytosol] + adp c ADP C10H12N5O10P2 [cytosol] + h c H+ [cytosol] + thm c Thiamin [cytosol]

137. glyc c⇌glyc e (GLYCt__cytop)
   glyc c Glycerol [cytosol] ⇌ glyc e Glycerol [extracellular space]
   Genes: WP_002885495

138. atp c+h2o c+spmd e→adp c+h c+pi c+spmd c (SPMDabc__cytop), EC 3.6.3.31
   spmd e Spermidine [extracellular space] + atp c ATP C10H12N5O13P3 [cytosol] + h2o c H2O H2O [cytosol] → pi c Phosphate [cytosol] + adp c ADP C10H12N5O10P2 [cytosol] + h c H+ [cytosol] + spmd c Spermidine [cytosol]
   Genes: WP_011226115 and WP_014622040 and WP_011681650 and WP_011226984 and WP_014621239

139. btoh e⇌btoh c (BTOHt__cytop)
   btoh e Butanol [extracellular space] → btoh c Butanol [cytosol] Closed in the default model.

140. atp c+h2o c+ptrc e→adp c+h c+pi c+ptrc c (PTRCabc__cytop), EC 3.6.3.31
   ptrc e Putrescine [extracellular space] + atp c ATP C10H12N5O13P3 [cytosol] + h2o c H2O H2O [cytosol] → pi c Phosphate [cytosol] + adp c ADP C10H12N5O10P2 [cytosol] + h c H+ [cytosol] + ptrc c Putrescine [cytosol]
   Genes: WP_011226115 and WP_014622040 and WP_011681650 and WP_011226984 and WP_014621239

141. fe2_e⇌ (EX_fe2_e__cytop)
   fe2 e Fe2+ mitochondria [extracellular space] ⇌ fe2_e_Fe2+ mitochondria_Fe [outside]

142. asn L e+na1 e→asn L c+na1 c (ASNt4__cytop)
   asn L e L-Asparagine [extracellular space] + na1 e Sodium [extracellular space] → na1 c Sodium [cytosol] + asn L c L-Asparagine [cytosol]

143. atp c+h2o c+cbl1hbi e→adp c+h c+pi c+cbl1hbi c (CBL1HBIabc__cytop)
   cbl1hbi e Cob(I)alamin-HBI [extracellular space] + atp c ATP C10H12N5O13P3 [cytosol] + h2o c H2O H2O [cytosol] → pi c Phosphate [cytosol] + adp c ADP C10H12N5O10P2 [cytosol] + h c H+ [cytosol] + cbl1hbi c Cob(I)alamin-HBI [cytosol]

144. h2s c⇌h2s e (H2St1__cytop)
   h2s c Hydrogen sulfide [cytosol] ⇌ h2s e Hydrogen sulfide [extracellular space]

145. h2s_e⇌ (EX_h2s_e__cytop)
   h2s e Hydrogen sulfide [extracellular space] → h2s_e_Hydrogen sulfide_H2S [outside]

146. atp c+h2o c+ile L e→adp c+h c+ile L c+pi c (ILEabc__cytop)
   ile L e L-Isoleucine [extracellular space] + atp c ATP C10H12N5O13P3 [cytosol] + h2o c H2O H2O [cytosol] → pi c Phosphate [cytosol] + adp c ADP C10H12N5O10P2 [cytosol] + h c H+ [cytosol] + ile L c L-Isoleucine [cytosol]

147. h2o_e⇌ (EX_h2o_e__cytop)
   h2o e H2O H2O [extracellular space] ⇌ h2o_e_H2O H2O_H2O [outside]

148. atp c+h2o c+cbl1 e→adp c+cbl1 c+h c+pi c (CBL1abc__cytop), EC 3.6.3.33
   cbl1 e Cob(I)alamin [extracellular space] + atp c ATP C10H12N5O13P3 [cytosol] + h2o c H2O H2O [cytosol] → pi c Phosphate [cytosol] + adp c ADP C10H12N5O10P2 [cytosol] + h c H+ [cytosol] + cbl1 c Cob(I)alamin [cytosol]

149. f6p_e⇌ (EX_f6p_e__cytop)
   f6p e D-Fructose 6-phosphate [extracellular space] → f6p_e_D-Fructose 6-phosphate_C6H11O9P [outside]

150. h2 c⇌h2 e (H2td__cytop)
   h2 c Hydrogen [cytosol] ⇌ h2 e Hydrogen [extracellular space]

151. co2 e⇌co2 c (CO2t__cytop)
   co2 e CO2 CO2 [extracellular space] ⇌ co2 c CO2 CO2 [cytosol]

152. ACP_c⇌ (SK_ACP_c__cytop)
   ACP_c_Acyl carrier protein_C11H21N2O7PRS [outside] → ACP c Acyl carrier protein [cytosol]

153. udcpp e→udcpp c (UDCPPtexi__cytop)
   udcpp e Undecaprenyl phosphate [extracellular space] → udcpp c Undecaprenyl phosphate [cytosol]

154. atp c+h2o c+fe2 e→adp c+fe2 c+h c+pi c (FE2abc__cytop)
   fe2 e Fe2+ mitochondria [extracellular space] + atp c ATP C10H12N5O13P3 [cytosol] + h2o c H2O H2O [cytosol] → pi c Phosphate [cytosol] + adp c ADP C10H12N5O10P2 [cytosol] + h c H+ [cytosol] + fe2 c Fe2+ mitochondria [cytosol]
   Genes: WP_014621411

155. murein5p4p_e⇌ (EX_murein5p4p_e__cytop)
   murein5p4p e Two linked disacharide pentapeptide and tetrapeptide murein units (uncrosslinked, middle of chain) [extracellular space] → murein5p4p_e_Two linked disacharide pentapeptide and tetrapeptide murein units (uncrosslinked, middle of chain)_C77H119N15O41 [outside]

156. etoh e⇌etoh c (ETOHt__cytop)
   etoh e Ethanol [extracellular space] ⇌ etoh c Ethanol [cytosol]

157. atp c+h2o c+orn e→adp c+h c+orn c+pi c (ORNabc__cytop), EC 3.6.3.21
   orn e Ornithine [extracellular space] + atp c ATP C10H12N5O13P3 [cytosol] + h2o c H2O H2O [cytosol] → pi c Phosphate [cytosol] + adp c ADP C10H12N5O10P2 [cytosol] + h c H+ [cytosol] + orn c Ornithine [cytosol]
   Genes: WP_023909361

158. atp c+h2o c+ala L e→adp c+ala L c+h c+pi c (ALAabc__cytop)
   ala L e L-Alanine [extracellular space] + atp c ATP C10H12N5O13P3 [cytosol] + h2o c H2O H2O [cytosol] → pi c Phosphate [cytosol] + adp c ADP C10H12N5O10P2 [cytosol] + h c H+ [cytosol] + ala L c L-Alanine [cytosol]

159. pac_e⇌ (EX_pac_e__cytop)
   pac e Phenylacetic acid [extracellular space] → pac_e_Phenylacetic acid_C8H7O2 [outside]

160. chol_e⇌ (EX_chol_e__cytop)
   chol e Choline C5H14NO [extracellular space] → chol_e_Choline C5H14NO_C5H14NO [outside] Closed in the default model.

161. btd RR c⇌btd RR e (BTDt_RR__cytop)
   btd_RR_c_ R R 2 3 Butanediol C4H10O2 [cytosol] ⇌ btd_RR_e_ R R 2 3 Butanediol C4H10O2 [extracellular space]

162. 4hoxpac_e⇌ (EX_4hoxpac_e__cytop)
   4hoxpac e 4 Hydroxyphenylacetic acid C8H8O3 [extracellular space] → 4hoxpac_e_4 Hydroxyphenylacetic acid C8H8O3_C8H8O3 [outside]

163. g6p_e⇌ (EX_g6p_e__cytop)
   g6p e D-Glucose 6-phosphate [extracellular space] → g6p_e_D-Glucose 6-phosphate_C6H11O9P [outside]

164. dms e⇌dms c (DMSt__cytop)
   dms e Dimethyl sulfide [extracellular space] ⇌ dms c Dimethyl sulfide [cytosol]

165. murein5p3p_e⇌ (EX_murein5p3p_e__cytop)
   murein5p3p e Two linked disacharide pentapeptide and tripeptide murein units (uncrosslinked, middle of chain) [extracellular space] → murein5p3p_e_Two linked disacharide pentapeptide and tripeptide murein units (uncrosslinked, middle of chain)_C74H114N14O40 [outside]

166. taur_e⇌ (EX_taur_e__cytop)
   taur e Taurine C2H7NO3S [extracellular space] → taur_e_Taurine C2H7NO3S_C2H7NO3S [outside]

167. actn R e⇌ (EX_actn__R_e__cytop)
   actn R e R Acetoin C4H8O2 [extracellular space] → actn__R_e_ R Acetoin C4H8O2_C4H8O2 [outside]

168. co2_e⇌ (EX_co2_e__cytop)
   co2 e CO2 CO2 [extracellular space] ⇌ co2_e_CO2 CO2_CO2 [outside]

169. udcpp_e⇌ (EX_udcpp_e__cytop)
   udcpp e Undecaprenyl phosphate [extracellular space] → udcpp_e_Undecaprenyl phosphate_C55H89O4P [outside]

170. atp c+h2o c+glu L e→adp c+glu L c+h c+pi c (GLUabc__cytop), EC 3.6.3.21
   glu L e L-Glutamate [extracellular space] + atp c ATP C10H12N5O13P3 [cytosol] + h2o c H2O H2O [cytosol] → pi c Phosphate [cytosol] + adp c ADP C10H12N5O10P2 [cytosol] + h c H+ [cytosol] + glu L c L-Glutamate [cytosol]

171. murein4px4px4p_e⇌ (EX_murein4px4px4p_e__cytop)
   murein4px4px4p e Three disacharide linked murein units (tetrapeptide crosslinked tetrapeptide (A2pm->D-ala) & tetrapeptide corsslinked tetrapeptide (A2pm->D-ala)) (middle of chain) [extracellular space] → murein4px4px4p_e_Three disacharide linked murein units (tetrapeptide crosslinked tetrapeptide (A2pm->D-ala) & tetrapeptide corsslinked tetrapeptide (A2pm->D-ala)) (middle of chain)_C111H167N21O58 [outside]

172. atp c+h2o c+cbi e→adp c+cbi c+h c+pi c (CBIabc__cytop), EC 3.6.3.33
   atp c ATP C10H12N5O13P3 [cytosol] + h2o c H2O H2O [cytosol] + cbi e Cobinamide [extracellular space] → pi c Phosphate [cytosol] + adp c ADP C10H12N5O10P2 [cytosol] + h c H+ [cytosol] + cbi c Cobinamide [cytosol]

173. meoh e⇌meoh c (MEOHt2__cytop)
   meoh e Methanol [extracellular space] ⇌ meoh c Methanol [cytosol]

174. atp c+h2o c+sucr e→adp c+h c+pi c+sucr c (SUCRabc__cytop)
   sucr e Sucrose C12H22O11 [extracellular space] + atp c ATP C10H12N5O13P3 [cytosol] + h2o c H2O H2O [cytosol] → pi c Phosphate [cytosol] + sucr_c_Sucrose C12H22O11 [cytosol] + adp c ADP C10H12N5O10P2 [cytosol] + h c H+ [cytosol]

175. malt_e⇌ (EX_malt_e__cytop)
   malt e Maltose C12H22O11 [extracellular space] → malt_e_Maltose C12H22O11_C12H22O11 [outside]

176. atp c+h2o c+arg L e→adp c+arg L c+h c+pi c (ARGabc__cytop), EC 3.6.3.21
   arg L e L-Arginine [extracellular space] + atp c ATP C10H12N5O13P3 [cytosol] + h2o c H2O H2O [cytosol] → pi c Phosphate [cytosol] + adp c ADP C10H12N5O10P2 [cytosol] + h c H+ [cytosol] + arg L c L-Arginine [cytosol]

177. atp c+h2o c+leu L e→adp c+h c+leu L c+pi c (LEUabc__cytop)
   leu L e L-Leucine [extracellular space] + atp c ATP C10H12N5O13P3 [cytosol] + h2o c H2O H2O [cytosol] → pi c Phosphate [cytosol] + adp c ADP C10H12N5O10P2 [cytosol] + h c H+ [cytosol] + leu L c L-Leucine [cytosol]

178. atp c+h2o c+malttr e→adp c+h c+malttr c+pi c (MALTTRabc__cytop)
   malttr e Maltotriose C18H32O16 [extracellular space] + atp c ATP C10H12N5O13P3 [cytosol] + h2o c H2O H2O [cytosol] → pi c Phosphate [cytosol] + adp c ADP C10H12N5O10P2 [cytosol] + h c H+ [cytosol] + malttr c Maltotriose C18H32O16 [cytosol]

179. murein5px4px4p_e⇌ (EX_murein5px4px4p_e__cytop)
   murein5px4px4p e Three disacharide linked murein units (pentapeptide crosslinked tetrapeptide (A2pm->D-ala) tetrapeptide corsslinked tetrapeptide (A2pm->D-ala)) (middle of chain) [extracellular space] → murein5px4px4p_e_Three disacharide linked murein units (pentapeptide crosslinked tetrapeptide (A2pm->D-ala) tetrapeptide corsslinked tetrapeptide (A2pm->D-ala)) (middle of chain)_C114H172N22O59 [outside]

180. g1p_e⇌ (EX_g1p_e__cytop)
   g1p e D-Glucose 1-phosphate [extracellular space] → g1p_e_D-Glucose 1-phosphate_C6H11O9P [outside]

181. unknown cbl1deg e⇌ (EX_unknown_cbl1deg_e__cytop)
   unknown cbl1deg e Unknown degradation product of cbl1 for adocbl-HBI synthesis [extracellular space] → unknown_cbl1deg_e_Unknown degradation product of cbl1 for adocbl-HBI synthesis_C14H16N2O6P1 [outside]

182. urea e⇌urea c (UREAt__cytop)
   urea e Urea CH4N2O [extracellular space] ⇌ urea c Urea CH4N2O [cytosol]

183. atp c+h2o c+thr L e→adp c+h c+pi c+thr L c (THRabc__cytop)
   thr L e L-Threonine [extracellular space] + atp c ATP C10H12N5O13P3 [cytosol] + h2o c H2O H2O [cytosol] → pi c Phosphate [cytosol] + adp c ADP C10H12N5O10P2 [cytosol] + thr L c L-Threonine [cytosol] + h c H+ [cytosol]

184. phe L e⇌phe L c (PHEtec__cytop)
   phe L e L-Phenylalanine [extracellular space] ⇌ phe L c L-Phenylalanine [cytosol]

185. ch4s_e⇌ (EX_ch4s_e__cytop)
   ch4s e Methanethiol CH4S [extracellular space] → ch4s_e_Methanethiol CH4S_CH4S [outside]

186. gcald e⇌gcald c (GCALDt__cytop)
   gcald e Glycolaldehyde [extracellular space] ⇌ gcald c Glycolaldehyde [cytosol]

187. 2obut e⇌2obut c (2OBUT_Et__cytop)
   2obut e 2-Oxobutanoate [extracellular space] ⇌ 2obut c 2-Oxobutanoate [cytosol]

188. asp D c⇌asp D e (ASPDTDe__cytop)
   asp D c D-Aspartate [cytosol] ⇌ asp D e D-Aspartate [extracellular space]

189. atp c+h2o c+cys L e→adp c+cys L c+h c+pi c (CYSabc__cytop), EC 3.6.3.21
   cys L e L-Cysteine [extracellular space] + atp c ATP C10H12N5O13P3 [cytosol] + h2o c H2O H2O [cytosol] → pi c Phosphate [cytosol] + adp c ADP C10H12N5O10P2 [cytosol] + h c H+ [cytosol] + cys L c L-Cysteine [cytosol]

190. atp c+h2o c+cobalt2 e→adp c+cobalt2 c+h c+pi c (COabc__cytop)
   cobalt2 e Co2+ [extracellular space] + atp c ATP C10H12N5O13P3 [cytosol] + h2o c H2O H2O [cytosol] → pi c Phosphate [cytosol] + adp c ADP C10H12N5O10P2 [cytosol] + h c H+ [cytosol] + cobalt2 c Co2+ [cytosol]

191. thymd_e⇌ (EX_thymd_e__cytop)
   thymd e Thymidine C10H14N2O5 [extracellular space] → thymd_e_Thymidine C10H14N2O5_C10H14N2O5 [outside]

192. atp c+h2o c+val L e→adp c+h c+pi c+val L c (VALabc__cytop)
   atp c ATP C10H12N5O13P3 [cytosol] + h2o c H2O H2O [cytosol] + val L e L-Valine [extracellular space] → pi c Phosphate [cytosol] + adp c ADP C10H12N5O10P2 [cytosol] + h c H+ [cytosol] + val L c L-Valine [cytosol]

193. atp c+h2o c+rmn e→adp c+h c+pi c+rmn c (RMNabc__cytop)
   rmn e L-Rhamnose [extracellular space] + atp c ATP C10H12N5O13P3 [cytosol] + h2o c H2O H2O [cytosol] → pi c Phosphate [cytosol] + adp c ADP C10H12N5O10P2 [cytosol] + h c H+ [cytosol] + rmn c L-Rhamnose [cytosol]

194. glyclt e→glyclt c (GLYCLTt__cytop)
   glyclt e Glycolate C2H3O3 [extracellular space] → glyclt c Glycolate C2H3O3 [cytosol]

195. atp c+h2o c+rib D e→adp c+h c+pi c+rib D c (RIBabc__cytop), EC 3.6.3.17
   rib D e D-Ribose [extracellular space] + atp c ATP C10H12N5O13P3 [cytosol] + h2o c H2O H2O [cytosol] → pi c Phosphate [cytosol] + adp c ADP C10H12N5O10P2 [cytosol] + h c H+ [cytosol] + rib D c D-Ribose [cytosol]

196. atp c+h2o c+his L e→adp c+h c+his L c+pi c (HISabc__cytop), EC 3.6.3.21
   his L e L-Histidine [extracellular space] + atp c ATP C10H12N5O13P3 [cytosol] + h2o c H2O H2O [cytosol] → pi c Phosphate [cytosol] + adp c ADP C10H12N5O10P2 [cytosol] + h c H+ [cytosol] + his L c L-Histidine [cytosol]
   Genes: WP_004197070 or WP_014621773 or WP_014608439 or WP_014621187 or WP_014621574 or WP_011681349 or WP_002948618

197. atp c+h2o c+gly e→adp c+gly c+h c+pi c (GLYabc__cytop)
   gly e Glycine [extracellular space] + atp c ATP C10H12N5O13P3 [cytosol] + h2o c H2O H2O [cytosol] → pi c Phosphate [cytosol] + adp c ADP C10H12N5O10P2 [cytosol] + h c H+ [cytosol] + gly c Glycine [cytosol]

198. atp c+cu2 c+h2o c→adp c+h c+pi c+cu2 e (Cut1__cytop), EC 3.6.3.4
   cu2 c Copper [cytosol] + atp c ATP C10H12N5O13P3 [cytosol] + h2o c H2O H2O [cytosol] → pi c Phosphate [cytosol] + adp c ADP C10H12N5O10P2 [cytosol] + h c H+ [cytosol] + cu2 e Copper [extracellular space]
   Genes: WP_014621284

199. atp c+h2o c+cu2 e→adp c+cu2 c+h c+pi c (Cuabc__cytop), EC 3.6.3.4
   cu2 e Copper [extracellular space] + atp c ATP C10H12N5O13P3 [cytosol] + h2o c H2O H2O [cytosol] → pi c Phosphate [cytosol] + adp c ADP C10H12N5O10P2 [cytosol] + h c H+ [cytosol] + cu2 c Copper [cytosol]

200. ind3ac_e⇌ (EX_ind3ac_e__cytop)
   ind3ac e Indole 3 acetate C10H8NO2 [extracellular space] → ind3ac_e_Indole 3 acetate C10H8NO2_C10H8NO2 [outside]

201. atp c+h2o c+succ e→adp c+h c+pi c+succ c (SUCCabc__cytop)
   atp c ATP C10H12N5O13P3 [cytosol] + h2o c H2O H2O [cytosol] + succ e Succinate [extracellular space] → pi c Phosphate [cytosol] + adp c ADP C10H12N5O10P2 [cytosol] + h c H+ [cytosol] + succ c Succinate [cytosol]

202. mal L c+succ e⇌succ c+mal L e (SUCMALt__cytop)
   mal L c L-Malate [cytosol] + succ e Succinate [extracellular space] ⇌ succ c Succinate [cytosol] + mal L e L-Malate [extracellular space]

203. succ c+fum e→fum c+succ e (SUCFUMt__cytop)
   fum e Fumarate [extracellular space] + succ c Succinate [cytosol] → fum c Fumarate [cytosol] + succ e Succinate [extracellular space]